One subsystem of AGORA2 Streptococcus sanguinis SK115, a genome-scale metabolic model of Streptococcus sanguinis SK115, version 2.01: 3 reactions and 4 genes.

- 4-hydroxybenzoate + H+ ⇌ CO2 + Phenol in the cytosol. 4 hydroxybenzoate carboxy lyase phenol forming, encoded by WP_002906719.1 or HMPREF9382_RS07140.
- 4-nitrophenyl phosphate(2-) + H2O → H+ + phosphate + 4-Hydroxynitrobenzene, p-Nitrophenol in the cytosol. 4-Nitrophenyl phosphate phosphohydrolase (EC 3.1.3.1, 3.1.3.2, 3.1.3.41), encoded by WP_002906178.1.
- Dihydrophloroglucinol + H2O ⇌ 3-Hydroxy-5-oxohexanoate + H+ in the cytosol. Dihydrophloroglucinol hydrolase, encoded by HMPREF9382_RS04675.

Genes: WP_002906719.1, HMPREF9382_RS07140, WP_002906178.1, HMPREF9382_RS04675

Subsystem: Aminobenzoate degradation